A KEGG organism pathway
Organism: Clostridium sp. BNL1100 (Prokaryotes > Bacteria > Clostridia > Clostridium)
The steps and any description are KEGG's general ones. This genome's genes are matched to them by orthology.

Genes:
- Clo1100_2698: phosphopyruvate hydratase [K01689; EC 4.2.1.11]
- Clo1100_2020: polyribonucleotide nucleotidyltransferase [K00962; EC 2.7.7.8]
- Clo1100_2691: ribonuclease R [K12573; EC 3.1.13.1]
- Clo1100_0330: DNA/RNA helicase, superfamily II [K05592; EC 5.6.2.7]
- Clo1100_0723: DNA/RNA helicase, superfamily II [K05592; EC 5.6.2.7]
- Clo1100_2326: DNA/RNA helicase, superfamily II [K05592; EC 5.6.2.7]
- Clo1100_0605: ATP-dependent DNA helicase, RecQ family [K03654; EC 5.6.2.4]
- Clo1100_3966: transcription termination factor Rho [K03628]
- Clo1100_1668: hypothetical protein [K18682; EC 3.1.-.-]
- Clo1100_2095: hypothetical protein [K12574; EC 3.1.-.-]
- Clo1100_3148: 6-phosphofructokinase [K00850; EC 2.7.1.11]
- Clo1100_2128: chaperone protein DnaK [K04043]
- Clo1100_0420: chaperonin GroL [K04077; EC 5.6.1.7]
- Clo1100_2007: RNA chaperone Hfq [K03666]

This pathway is RNA degradation - Clostridium sp. BNL1100.
KEGG pathway clb03018
Class: Genetic Information Processing > Folding, sorting and degradation
